One subsystem of EMBL GEMs Veillonella parvula DSM 2008, a genome-scale metabolic model of Veillonella parvula DSM 2008: 15 reactions and 9 genes.
The model file names no subsystems; reactions are grouped by the subsystem or pathway that their identifiers have in BiGG, VMH, KEGG or MetaCyc, so a group may be only a fragment of its pathway.

reaction | equation | compartment | EC | gene rule | PMID
Murein D,D-endopeptidase (murein4px4p) (periplasm) | H2O + Two disacharide linked murein units, tetrapeptide corsslinked tetrapeptide (A2pm->D-ala) (middle of chain) -> Two linked disacharide tetrapeptide murein units (uncrosslinked, middle of chain) | periplasm | - | - | -
Murein lytic transglycosylase (murein4p4p) (periplasm) | Two linked disacharide tetrapeptide murein units (uncrosslinked, middle of chain) -> 2 N-Acetyl-D-glucosamine(anhydrous)N-Acetylmuramyl-tetrapeptide | periplasm | - | CKV63_RS03970 [WP_012864253_1] | -
GlcNAc-anhMurNAc tetrapeptide transport in via proton symport (periplasm) | N-Acetyl-D-glucosamine(anhydrous)N-Acetylmuramyl-tetrapeptide [periplasm] + H+ [periplasm] -> N-Acetyl-D-glucosamine(anhydrous)N-Acetylmuramyl-tetrapeptide [cytosol] + H+ [cytosol] | several | - | - | -
N-Acetyl-D-glucosamine(anhydrous)N-Acetylmuramyl-tetrapeptide beta -1,4-N-acetylglucosaminidase | N-Acetyl-D-glucosamine(anhydrous)N-Acetylmuramyl-tetrapeptide + H2O -> N-Acetyl-D-glucosamine + 1,6-anhydrous-N-Acetylmuramyl-tetrapeptide | cytosol | - | CKV63_RS09130 [WP_012864973_1] or CKV63_RS09390 [WP_012865023_1] | -
N-acetylglucosamine kinase | N-Acetyl-D-glucosamine + ATP -> N-Acetyl-D-glucosamine 6-phosphate + ADP + H+ | cytosol | 2.7.1.59 | - | -
Anhydrous-N-Acetylmuramyl-tetrapeptide L,D-carboxypeptidase | 1,6-anhydrous-N-Acetylmuramyl-tetrapeptide + H2O -> D-Alanine + 1,6-anhydrous-N-Acetylmuramyl-tripeptide | cytosol | - | CKV63_RS02495 [WP_012864031_1] | -
Anhydrous-N-Acetylmuramyl-tripeptide amidase | 1,6-anhydrous-N-Acetylmuramyl-tripeptide + H2O -> L-alanine-D-glutamate-meso-2,6-diaminoheptanedioate + 1,6-anhydrous-N-Acetylmuramate | cytosol | - | CKV63_RS03085 [WP_012864123_1] | -
L-alanyl-gamma-D-glutamyl-meso-diaminopimelate hydrolase | L-alanine-D-glutamate-meso-2,6-diaminoheptanedioate + H2O -> Meso-2,6-Diaminoheptanedioate + L-alanine-D-glutamate | cytosol | - | - | -
L-alanyl-gamma-glutamate epimerase | L-alanine-D-glutamate <-> L-alanine-L-glutamate | cytosol | 5.1.1.20 | - | -
L-alanyl-gamma-L-glutamate peptidase | L-alanine-L-glutamate + H2O -> L-Alanine + L-Glutamate | cytosol | 3.4.13.18 | CKV63_RS01375 [WP_012863850_1] | -
1,6-anhydrous-N-Acetylmuramate kinase | 1,6-anhydrous-N-Acetylmuramate + ATP + H2O -> N-acetylmuramate 6-phosphate + ADP + H+ | cytosol | - | - | -
Murein L,D-endopeptidase (murein3px3p) (periplasm) | H2O + Two disacharide linked murein units, tripeptide crosslinked tripeptide (A2pm->A2pm) (middle of chain) -> Two linked disacharide tripeptide murein units (uncrosslinked, middle of chain) | periplasm | - | CKV63_RS00285 [WP_012863666_1] or CKV63_RS04115 [WP_012864280_1] or CKV63_RS09465 [WP_012865034_1] | -
Murein lytic transglycosylase (murein3p3p) (periplasm) | Two linked disacharide tripeptide murein units (uncrosslinked, middle of chain) -> 2 N-Acetyl-D-glucosamine(anhydrous)N-Acetylmuramyl-tripeptide | periplasm | - | CKV63_RS03970 [WP_012864253_1] | -
N-Acetyl-D-glucosamine(anhydrous)N-Acetylmuramyl-tripeptide amidase (periplasm) | N-Acetyl-D-glucosamine(anhydrous)N-Acetylmuramyl-tripeptide + H2O -> L-alanine-D-glutamate-meso-2,6-diaminoheptanedioate + N-Acetyl-D-glucosamine(anhydrous)N-Acetylmuramic acid | periplasm | - | CKV63_RS03085 [WP_012864123_1] | -
Tripeptide (LalaDgluMdap) transport via ABC system (periplasm) | ATP [cytosol] + H2O [cytosol] + L-alanine-D-glutamate-meso-2,6-diaminoheptanedioate [periplasm] -> L-alanine-D-glutamate-meso-2,6-diaminoheptanedioate [cytosol] + ADP [cytosol] + H+ [cytosol] + Phosphate [cytosol] | several | - | - | -

Genes: CKV63_RS03085, CKV63_RS09130, CKV63_RS09390, CKV63_RS02495, CKV63_RS01375, CKV63_RS00285, CKV63_RS04115, CKV63_RS09465, CKV63_RS03970

Subsystem: Murein Recycling